Generated by homology with MetaCyc database (JunGeng/Microbiota-D3): photorespiration
Organism: Holdemania filiformis DSM 12042
3 reactions and 3 genes.

reaction | equation | compartment | EC | gene rule | PMID
serine hydroxymethyltransferase;5,10-methylenetetrahydrofolate:glycine hydroxymethyltransferase | L-serine + H4PteGlun ⇌ glycine + (-)CH2H4folate + H2O | system | 2.1.2.1 | WP_006058008.1 | -
gcv system;glycine decarboxylase;glycine cleavage complex | glycine + NAD+ + H4PteGlun ⇌ ammonium + CO2 + (-)CH2H4folate + NADH | system | - | WP_006060792.1 | -
glycolate oxidase | glycolate + oxygen → glyoxylate + hydrogen peroxide | system | 1.1.3.15 | WP_039865522.1 | -